Phenylalanine, tyrosine and tryptophan biosynthesis in Fusobacterium varium
Subsystem of 856.21 (emmamglass/Bacterial_Pathogens_GENRE_Database), a genome-scale metabolic model of Fusobacterium varium. It holds 16 reactions and 25 genes.
The model file names no subsystems; reactions are grouped by the subsystem or pathway that their identifiers have in BiGG, VMH, KEGG or MetaCyc, so a group may be only a fragment of its pathway.
The model names genes by KEGG entries, such as fva:FV113G1_03090. These are probably homologs, not this organism's own genes.

- Pretyrosine + H+ → L-Phenylalanine + H2O + CO2 in the cytosol. L-Arogenate hydro-lyase (decarboxylating) (EC 4.2.1.51, 4.2.1.91), encoded by fva:FV113G1_03090 or ipo:Ilyop_1568 or ful:C4N20_13790 or rah:Rahaq_4085 or fva:FV113G1_16900 or kox:KOX_00340.
- Oxaloacetate + Pretyrosine ⇌ L-Aspartate + Prephenate in the cytosol. L-arogenate:2-oxoglutarate aminotransferase (EC 2.6.1.57, 2.6.1.78), encoded by mdv:C5Q96_00430 or fva:FV113G1_13880.
- Prephenate + H+ → Phenylpyruvate + H2O + CO2 in the cytosol. Prephenate Dehydratase (EC 4.2.1.51, 4.2.1.91), encoded by fva:FV113G1_03090 or ipo:Ilyop_1568 or ful:C4N20_13790 or rah:Rahaq_4085 or fva:FV113G1_16900 or kox:KOX_00340.
- NAD + Prephenate → p-hydroxyphenylpyruvate + NADH + CO2 in the cytosol. Prephenate Dehydrogenase (EC 1.3.1.12), encoded by fva:FV113G1_03140.
- Shikimate + ATP ⇌ 3-phosphoshikimate + ADP + H+ in the cytosol. ATP:shikimate 3-phosphotransferase (EC 2.7.1.71), encoded by fva:FV113G1_18680.
- Phosphoenolpyruvate + 3-phosphoshikimate → 5-O--1-Carboxyvinyl-3-phosphoshikimate + Phosphate in the cytosol. 3-Phosphoshikimate 1-Carboxyvinyltransferase (EC 2.5.1.19), encoded by fva:FV113G1_03130.
- 5-O--1-Carboxyvinyl-3-phosphoshikimate → Phosphate + Chorismate in the cytosol. Chorismate Synthase (EC 4.2.3.5), encoded by fva:FV113G1_03110.
- Chorismate → Prephenate in the cytosol. Chorismate Mutase (EC 5.4.99.5), encoded by fva:FV113G1_03090 or ful:C4N20_16340 or ful:C4N20_14095.
- L-Glutamine + Chorismate → Anthranilate + Pyruvate + L-Glutamate + H+ in the cytosol. ANS (EC 4.1.3.27), encoded by bxe:Bxe_A0954 or sen:SACE_5354.
- Anthranilate + PRPP → N-5-phosphoribosyl-anthranilate + PPi + H+ in the cytosol. ANPRT (EC 2.4.2.18), encoded by daa:AKL17_1428.
- NH3 + Chorismate → H2O + Pyruvate + H+ + Anthranilate in the cytosol. Chorismate Pyruvate-Lyase (Amino-Accepting; Anthranilate-Forming) (EC 4.1.3.27), encoded by bxe:Bxe_A0954 or sen:SACE_5354.
- NADP + Shikimate ⇌ NADPH + H+ + 3-Dehydroshikimate in the cytosol. Shikimate 5-Dehydrogenase (EC 1.1.1.25, 1.1.1.282), encoded by cap:CLDAP_13020 or ful:C4N20_13390 or ptp:RCA23_c30470.
- 5-Dehydroquinate ⇌ 3-Dehydroshikimate + H2O in the cytosol. 3-DEHYDROQUINATE-DEHYDRATASE-RXN (EC 4.2.1.10), encoded by ful:C4N20_13395.
- H2O + Phosphoenolpyruvate + D-Erythrose4-phosphate → DAHP + Phosphate in the cytosol. Dahpsyn-Rxn.N (EC 2.5.1.54, 4.1.2.15), encoded by ful:C4N20_08100 or fva:FV113G1_03120.
- DAHP → Phosphate + 5-Dehydroquinate in the cytosol. 3-Dehydroquinate-Synthase-Rxn.D (EC 4.2.3.4), encoded by ful:C4N20_04710.
- 6-deoxy-5-ketofructose 1-phosphate + L-Aspartate4-semialdehyde ⇌ Hydroxypyruvaldehyde phosphate + 2-Amino-3,7-dideoxy-D-threo-hept-6-ulosonic acid in the cytosol. 2-amino-3,7-dideoxy-D-threo-hept-6-ulosonate synthase (EC 2.2.1.-, 2.2.1.10, 4.1.2.-), encoded by dov:DSCO28_33870.